Glyoxylate and dicarboxylate metabolism in Prevotella ruminicola (strain ATCC 19189 / JCM 8958 / 23)
Subsystem of Path2Models BMID000000141980, a genome-scale metabolic model of Prevotella ruminicola (strain ATCC 19189 / JCM 8958 / 23). It holds 25 reactions and 28 genes.
The model assigns no subsystems; reactions are grouped by the KEGG pathway of their KEGG reaction, so a group may be only a fragment of its pathway. Arrows are two-way because the pipeline did not curate directions.

1. L-Glutamate:ammonia ligase (ADP-forming) (MNXR32767_i), EC 6.3.1.2
   H(+) + L-glutamine zwitterion + ADP + phosphate <-> NH4(+) + ATP + L-glutamate  (intracellular)
   Genes: PRU_RS07330 or PRU_RS10110 or PRU_RS10690 or PRU_RS03335 or MetaCyc_GHX6_2001_MONOMER or MetaCyc_GHX6_1367_MONOMER or MetaCyc_GHX6_1892_MONOMER

2. L-glutamate:ferredoxin oxidoreductase (transaminating) (MNXR35431_i), EC 1.4.7.1
   2 H(+) + 2 reduced ferredoxin + 2-oxoglutarate + L-glutamine zwitterion <-> 2 oxidized ferredoxin + 2 L-glutamate  (intracellular)
   Genes: MetaCyc_GHX6_1894_MONOMER

3. glycine synthase (MNXR2758_i), EC 1.4.4.2, 1.8.1.4, 2.1.2.10
   glycine + (6S)-5,6,7,8-tetrahydrofolate + NAD(+) <-> NADH(2-) + CO(2) + NH4(+) + (6R)-5,10-methylenetetrahydrofolate  (intracellular)
   Genes: gcvH or gcvT or MetaCyc_GHX6_1974_MONOMER

4. 5,10-Methylenetetrahydrofolate:glycine hydroxymethyltransferase (MNXR2619_i), EC 2.1.2.1
   (6R)-5,10-methylenetetrahydrofolate + H2O + glycine <-> L-serine + (6S)-5,6,7,8-tetrahydrofolate  (intracellular)
   Genes: glyA or gcvT or MetaCyc_GHX6_615_MONOMER

5. L-Serine:glyoxylate aminotransferase (MNXR5465_i), EC 2.6.1.45
   L-serine + glyoxylate <-> glycine + 3-hydroxypyruvate  (intracellular)
   Genes: glyA

6. D-Glycerate:NAD+ 2-oxidoreductase (MNXR2769_i), EC 1.1.1.26, 1.1.1.29, 1.1.1.79, 1.1.1.81
   H(+) + NADH(2-) + 3-hydroxypyruvate <-> D-glycerate + NAD(+)  (intracellular)
   Genes: PRU_RS03510 or MetaCyc_GHX6_666_MONOMER

7. ATP:(R)-glycerate 3-phosphotransferase (MNXR2756_i), EC 2.7.1.31
   H(+) + 3-phospho-D-glycerate + ADP <-> D-glycerate + ATP  (intracellular)
   Genes: PRU_RS08770 or MetaCyc_GHX6_1640_MONOMER

8. D-Glycerate:NADP+ 2-oxidoreductase (MNXR3016_i), EC 1.1.1.79, 1.1.1.81, 1.1.1.92
   H(+) + 3-hydroxypyruvate + NADPH <-> D-glycerate + NADP(+)  (intracellular)
   Genes: PRU_RS03510

9. glycolate:NADP+ oxidoreductase (MNXR2760_i), EC 1.1.1.26, 1.1.1.79
   H(+) + NADPH + glyoxylate <-> glycolate + NADP(+)  (intracellular)
   Genes: PRU_RS03510

10. 2-Phosphoglycolate phosphohydrolase (MNXR4193_i), EC 3.1.3.18
   H2O + 2-phosphonatoglycolate(3-) <-> glycolate + phosphate  (intracellular)
   Genes: PRU_RS01880 or PRU_RS07090

11. Glycolate:NAD+ oxidoreductase (MNXR2759_i), EC 1.1.1.26, 1.1.1.29, 1.1.1.79
   H(+) + NADH(2-) + glyoxylate <-> glycolate + NAD(+)  (intracellular)
   Genes: PRU_RS03510

12. Glycolate:oxygen 2-oxidoreductase (MNXR2764_i), EC 1.1.3.-, 1.1.3.15
   hydrogen peroxide + glyoxylate <-> glycolate + dioxygen  (intracellular)
   Genes: PRU_RS03510

13. glycolate:acceptor 2-oxidoreductase (MNXR56637_i), EC 1.1.99.14
   AH2 + glyoxylate <-> glycolate + an oxidized electron acceptor  (intracellular)
   Genes: PRU_RS03510

14. hydrogen-peroxide:hydrogen-peroxide oxidoreductase (MNXR1045_i), EC 1.11.1.21, 1.11.1.6
   2 H2O + dioxygen <-> 2 hydrogen peroxide  (intracellular)

15. (S)-malate:NAD+ oxidoreductase (MNXR3464_i), EC 1.1.1.299, 1.1.1.37, 1.1.1.38
   H(+) + NADH(2-) + oxaloacetate <-> NAD(+) + (S)-malate  (intracellular)
   Genes: PRU_RS11120

16. (S)-Malate:CoA ligase (ADP-forming) (MNXR9750_i), EC 6.2.1.9
   CoA + ATP + (S)-malate <-> (S)-malyl-CoA + ADP + phosphate  (intracellular)

17. (3S)-3-carboxy-3-hydroxypropanoyl-CoA glyoxylate-lyase (acetyl-CoA-forming) (MNXR7109_i), EC 4.1.3.24
   acetyl-CoA(4-) + glyoxylate <-> (S)-malyl-CoA  (intracellular)

18. 10-Formyltetrahydrofolate amidohydrolase (MNXR2317_i), EC 3.5.1.10
   H2O + 10-formyltetrahydrofolate(2-) <-> H(+) + formate + (6S)-5,6,7,8-tetrahydrofolate  (intracellular)
   Genes: purU or MetaCyc_GHX6_471_MONOMER

19. (R)-Methylmalonyl-CoA CoA-carbonylmutase (MNXR3604_i), EC 5.4.99.2
   succinyl-CoA(5-) <-> (R)-methylmalonyl-CoA(5-)  (intracellular)
   Genes: scpA or mutA

20. Methylmalonyl-CoA epimerase (MNXR3601_i), EC 5.1.99.1
   (R)-methylmalonyl-CoA(5-) <-> (S)-methylmalonyl-CoA(5-)  (intracellular)
   Genes: mce

21. Propanoyl-CoA:carbon-dioxide ligase (ADP-forming) (MNXR4384_i), EC 6.4.1.3
   H(+) + (S)-methylmalonyl-CoA(5-) + ADP + phosphate <-> ATP + bicarbonate + propionyl-CoA(4-)  (intracellular)
   Genes: PRU_RS06400

22. 4-hydroxy-2-oxoglutarate glyoxylate-lyase (pyruvate-forming) (MNXR1487_i), EC 4.1.1.3, 4.1.2.14, 4.1.3.16
   pyruvate + glyoxylate <-> 4-hydroxy-2-oxoglutarate(2-)  (intracellular)
   Genes: PRU_RS04445 or MetaCyc_GHX6_847_MONOMER

23. (2S)-ethylmalonyl-CoA epimerase (MNXR61288_i), EC 5.1.99.1
   (2S)-ethylmalonyl-CoA <-> (S)-ethylmalonyl-CoA  (intracellular)
   Genes: mce

24. citrate hydro-lyase (cis-aconitate-forming) (MNXR443_i), EC 4.2.1.3, 4.2.1.4
   H2O + cis-aconitate(3-) <-> citrate  (intracellular)

25. acetyl-CoA:oxaloacetate C-acetyltransferase (thioester-hydrolysing) (MNXR1298_i), EC 2.3.3.1, 2.3.3.3, 4.1.3.7
   H2O + acetyl-CoA(4-) + oxaloacetate <-> H(+) + CoA + citrate  (intracellular)

Genes: PRU_RS11120, PRU_RS07330, PRU_RS10110, PRU_RS10690, PRU_RS03335, MetaCyc_GHX6_2001_MONOMER, MetaCyc_GHX6_1367_MONOMER, MetaCyc_GHX6_1892_MONOMER, PRU_RS08770, MetaCyc_GHX6_1640_MONOMER, PRU_RS03510, MetaCyc_GHX6_666_MONOMER, glyA, gcvT, MetaCyc_GHX6_615_MONOMER, scpA, mutA, mce, PRU_RS06400, PRU_RS04445, MetaCyc_GHX6_847_MONOMER, purU, MetaCyc_GHX6_471_MONOMER, PRU_RS01880, PRU_RS07090, gcvH, MetaCyc_GHX6_1974_MONOMER, MetaCyc_GHX6_1894_MONOMER